Geobacter_sulfurreducens_PCA_SEED_model (yw595/SEED): Glutamine, Glutamate, Aspartate and Asparagine Biosynthesis
Organism: Geobacter sulfurreducens PCA
3 reactions and 4 genes.

1. L-Glutamate:NADP+ oxidoreductase (transaminating) (rxn00085), EC 1.4.1.13
   NADP + 2 L-Glutamate ⇌ NADPH + 2-Oxoglutarate + L-Glutamine + H+  (cytosol)
   Genes: (peg.1227) or (peg.1230)

2. L-Glutamate:ammonia ligase (ADP-forming) (rxn00187), EC 6.3.1.2
   ATP + NH3 + L-Glutamate → ADP + Phosphate + L-Glutamine + H+  (cytosol)
   Genes: peg.1823

3. L-Glutamate racemase (rxn00193), EC 5.1.1.3
   L-Glutamate ⇌ D-Glutamate  (cytosol)
   Genes: peg.2903